De Novo Triacylglycerol Biosynthesis TG(16:0/18:3(9Z,12Z,15Z)/16:0) (SMP0152072)

Organism: Bos taurus
Category: Metabolite Pathway / Metabolic
Propagated by homology from SMP0018095

Summary:
A triglyceride (TG, triacylglycerol, TAG, or triacylglyceride) is an ester derived from glycerol and three fatty acids. Triglycerides are the main constituents of body fat in humans and other animals, as well as vegetable fat. They are also present in the blood to enable the bidirectional transference of adipose fat and blood glucose from the liver, and are a major component of human skin oils. (Wikipedia) De novo biosynthesis of triglycerides is also known as the phosphatidic acid pathway, and it is mainly associated with the liver and adipose tissue. All membrane-localized enzymes are coloured dark green in the image. First, dihydroxyacetone phosphate (or glycerone phosphate) from glycolysis is used by the cytosolic enzyme glycerol-3-phosphate dehydrogenase [NAD(+)] to synthesize sn-glycerol 3-phosphate. Second, the mitochondrial outer membrane enzyme glycerol-3-phosphate acyltransferase esterifies an acyl-group to the sn-1 position of sn-glycerol 3-phosphate to form 1-acyl-sn-glycerol 3-phosphate (lysophosphatidic acid or LPA). The next three steps are localized to the endoplasmic reticulum membrane. The enzyme 1-acyl-sn-glycerol-3-phosphate acyltransferase converts LPA into phosphatidic acid (1,2-diacyl-sn-glycerol 3-phosphate) by esterifying an acyl-group to the sn-2 position of the glycerol backbone. Next, magnesium-dependent phosphatidate phosphatase catalyzes the conversion of phosphatidic acid into diacylglycerol. Last, the enzyme diacylglycerol O-acyltransferase synthesizes triacylglycerol from diacylglycerol and a fatty acyl-CoA.

Reactions among these elements:
1. Dihydroxyacetone phosphate + NADH => Glycerol 3-phosphate + NAD; catalyst: Glycerol-3-phosphate dehydrogenase [NAD(+)], cytoplasmic (GPD1)
2. LysoPA(16:0/0:0) + α-Linolenoyl-CoA => Coenzyme A + PA(16:0/18:3(9Z,12Z,15Z)); catalyst: 1-Acyl-sn-glycerol-3-phosphate acyltransferase (AGPAT1)
3. PA(16:0/18:3(9Z,12Z,15Z)) + Water => DG(16:0/18:3(9Z,12Z,15Z)/0:0) + Phosphate; catalyst: Phosphatidate phosphatase

Proteins:
Glycerol-3-phosphate dehydrogenase [NAD(+)], cytoplasmic (GPD1, Q5EA88)

Metabolites:
Coenzyme A; DG(16:0/18:3(9Z,12Z,15Z)/0:0); Dihydroxyacetone phosphate; Glycerol 3-phosphate; Hydrogen Ion; LysoPA(16:0/0:0); NAD; NADH; PA(16:0/18:3(9Z,12Z,15Z)); Phosphate; TG(16:0/18:3(9Z,12Z,15Z)/16:0); Water; α-Linolenoyl-CoA

References:
PMID 16305752, PMID 16276094, PMID 11860120, PMID 19393038, PMID 11827942, PMID 12077321